Pathway: Aminoacyl-tRNA biosynthesis - Bradyrhizobium sp. BWA-3-5
KEGG pathway brab00970
Organism: Bradyrhizobium sp. BWA-3-5 (Prokaryotes > Bacteria > Alphaproteobacteria > Bradyrhizobium)
Genes are placed on KEGG's reference pathway by orthology. The organism may not use every step.
Only part of this genome's gene assignments is listed here.
Class: Genetic Information Processing > Translation

[Reactions]
L-Tyrosine => L-Tyrosyl-tRNA(Tyr). ATP + L-Tyrosine + tRNA(Tyr) <=> AMP + Diphosphate + L-Tyrosyl-tRNA(Tyr) (R02918, EC 6.1.1.1). Catalysed by tyrosyl-tRNA synthetase: tyrS (RX331_20410).
L-Arginine => L-Arginyl-tRNA(Arg). ATP + L-Arginine + tRNA(Arg) <=> AMP + Diphosphate + L-Arginyl-tRNA(Arg) (R03646, EC 6.1.1.19). Catalysed by arginyl-tRNA synthetase: argS (RX331_18280).
L-Asparaginyl-tRNA(Asn) => L-Aspartyl-tRNA(Asn). L-Asparaginyl-tRNA(Asn) + L-Glutamate + Orthophosphate + ADP <=> L-Aspartyl-tRNA(Asn) + L-Glutamine + ATP + H2O (R04212, EC 6.3.5.6). Catalysed by aspartyl-tRNA(Asn)/glutamyl-tRNA(Gln) amidotransferase subunit B: gatB (RX331_16765); aspartyl-tRNA(Asn)/glutamyl-tRNA(Gln) amidotransferase subunit C: gatC (RX331_16745).
L-Cysteine => L-Cysteinyl-tRNA(Cys). ATP + L-Cysteine + tRNA(Cys) <=> AMP + Diphosphate + L-Cysteinyl-tRNA(Cys) (R03650, EC 6.1.1.16). Catalysed by cysteinyl-tRNA synthetase: cysS (RX331_22840).
Glutaminyl-tRNA => L-Glutamyl-tRNA(Gln). Glutaminyl-tRNA + L-Glutamate + Orthophosphate + ADP <=> L-Glutamyl-tRNA(Gln) + L-Glutamine + ATP + H2O (R03905, EC 6.3.5.7). Catalysed by aspartyl-tRNA(Asn)/glutamyl-tRNA(Gln) amidotransferase subunit B: gatB; aspartyl-tRNA(Asn)/glutamyl-tRNA(Gln) amidotransferase subunit C: gatC.
Glycine => Glycyl-tRNA(Gly). ATP + Glycine + tRNA(Gly) <=> AMP + Diphosphate + Glycyl-tRNA(Gly) (R03654, EC 6.1.1.14). Catalysed by glycyl-tRNA synthetase beta chain: glyS (RX331_30855).
L-Histidine => L-Histidyl-tRNA(His). ATP + L-Histidine + tRNA(His) <=> AMP + Diphosphate + L-Histidyl-tRNA(His) (R03655, EC 6.1.1.21). Catalysed by histidyl-tRNA synthetase: hisS (RX331_06380).
L-Leucine => L-Leucyl-tRNA. ATP + L-Leucine + tRNA(Leu) <=> AMP + Diphosphate + L-Leucyl-tRNA (R03657, EC 6.1.1.4). Catalysed by leucyl-tRNA synthetase: leuS (RX331_01045).
L-Phenylalanine => L-Phenylalanyl-tRNA(Phe). ATP + L-Phenylalanine + tRNA(Phe) <=> AMP + Diphosphate + L-Phenylalanyl-tRNA(Phe) (R03660, EC 6.1.1.20). Catalysed by phenylalanyl-tRNA synthetase alpha chain: pheS (RX331_00655); phenylalanyl-tRNA synthetase beta chain: pheT (RX331_00670).
L-Serine => L-Seryl-tRNA(Ser). ATP + L-Serine + tRNA(Ser) <=> AMP + Diphosphate + L-Seryl-tRNA(Ser) (R03662, EC 6.1.1.11). Catalysed by seryl-tRNA synthetase: serS (RX331_18325).
L-Threonine => L-Threonyl-tRNA(Thr). ATP + L-Threonine + tRNA(Thr) <=> AMP + Diphosphate + L-Threonyl-tRNA(Thr) (R03663, EC 6.1.1.3). Catalysed by threonyl-tRNA synthetase: thrS (RX331_14915).
L-Tryptophan => L-Tryptophanyl-tRNA(Trp). ATP + L-Tryptophan + tRNA(Trp) <=> AMP + Diphosphate + L-Tryptophanyl-tRNA(Trp) (R03664, EC 6.1.1.2). Catalysed by tryptophanyl-tRNA synthetase: trpS (RX331_00105), trpS (RX331_14925).
L-Valine => L-Valyl-tRNA(Val). ATP + L-Valine + tRNA(Val) <=> AMP + Diphosphate + L-Valyl-tRNA(Val) (R03665, EC 6.1.1.9). Catalysed by valyl-tRNA synthetase: RX331_19465.
L-Aspartate => L-Aspartyl-tRNA(Asp). tRNA(Asp) + L-Aspartate + ATP <=> L-Aspartyl-tRNA(Asp) + Diphosphate + AMP (R05577, EC 6.1.1.12). Catalysed by aspartyl-tRNA synthetase: aspS (RX331_21195).
L-Glutamate => L-Glutamyl-tRNA(Glu). tRNA(Glu) + L-Glutamate + ATP <=> L-Glutamyl-tRNA(Glu) + Diphosphate + AMP (R05578, EC 6.1.1.17). Catalysed by glutamyl-tRNA synthetase: gltX (RX331_17905).
L-Serine => L-Seryl-tRNA(Sec). ATP + L-Serine + tRNA(Sec) <=> AMP + Diphosphate + L-Seryl-tRNA(Sec) (R08218, EC 6.1.1.11). Catalysed by seryl-tRNA synthetase: serS.

[Other genes on the map]
RX331_13170: tRNA-Gln [K14223]
RX331_22505: tRNA-Gln [K14223]
RX331_15130: tRNA-Tyr [K14236]
